Model Exported from COBRA Toolbox (CarolinSchulte/bacteroid-metabolism): Oxidative phosphorylation
Organism: an organism or community that the file does not name
5 reactions and 36 genes.

1. F-ATPase (rxn10042), EC 3.6.3.14
   ADP [cytosol_0] + Phosphate [cytosol_0] + 4 H+ [extracellular_0] → H2O [cytosol_0] + ATP [cytosol_0] + 3 H+ [cytosol_0]
   Genes: RL_RS04835 and RL_RS22745 and RL_RS04845 and RL_RS04840 and RL_RS04825 and RL_RS22730 and RL_RS22735 and RL_RS22740 and RL_RS04830 and RL_RS22720
   Note: All genes identified as essential/ insertions causing growth defects on minimal media according to Wheatley et al. 2017; all proteins except for RL_RS04830 and RL_RS04835 identified in bacteroid proteome

2. NADH dehydrogenase (ubiquinone-8 & 3.5 protons) (rxn10122), EC 1.6.5.3
   NADH [cytosol_0] + 4.5 H+ [cytosol_0] + Ubiquinone-8 [cytosol_0] → NAD [cytosol_0] + 3.5 H+ [extracellular_0] + Ubiquinol-8 [cytosol_0]
   Genes: RL_RS08915 and RL_RS08845 and RL_RS08905 and RL_RS08885 and RL_RS08850 and RL_RS08875 and RL_RS08865 and RL_RS08840 and RL_RS08895 and RL_RS08890 and RL_RS08870 and RL_RS08880 and RL_RS08855 and RL_RS08900 and RL_RS08910
   Note: All genes identified as essential/ insertions causing growth defects on minimal media according to Wheatley et al. 2017; proteins encoded by RL_RS08845, RL_RS08850, RL_RS08865, RL_RS08895, RL_RS08890 and RL_RS08880 identified in bacteroid proteome

3. FADH2-dependent ubiquinone reduction (rxnFADH2)
   FADH2 + Ubiquinone-8 → FAD + Ubiquinol-8  (cytosol_0)
   Genes: RL_RS08840 and RL_RS08845 and RL_RS08850 and RL_RS08855 and RL_RS08865 and RL_RS08870 and RL_RS08875 and RL_RS08880 and RL_RS08885 and RL_RS08890 and RL_RS08895 and RL_RS08900 and RL_RS08905 and RL_RS08910 and RL_RS08915
   Note: All genes identified as essential/ insertions causing growth defects on minimal media according to Wheatley et al. 2017; proteins encoded by RL_RS08845, RL_RS08850, RL_RS08865, RL_RS08895, RL_RS08890 and RL_RS08880 identified in bacteroid proteome

4. Ferrocytochrome-c:oxygen oxidoreductase (rxn00058), EC 1.9.3.1
   O2 + 4 H+ + 4 Cytochrome c2+ → 2 H2O + 4 Cytochrome c3+  (cytosol_0)
   Genes: ((RL_RS28405 and RL_RS28410 and RL_RS28415) or (RL_RS25960 and RL_RS25965 and RL_RS25970)) and RL_RS28400 and RL_RS25975
   Note: All proteins increased in abundance in bacteroid proteome or genes strongly up-regulated; both fixN genes required for efficient nitrogen fixation according to Wheatley et al. 2020

5. cytochrome C reductase (rxn12750), EC 1.10.2.2
   2 Cytochrome c3+ [cytosol_0] + Ubiquinol-8 [cytosol_0] → 2 H+ [extracellular_0] + 2 Cytochrome c2+ [cytosol_0] + Ubiquinone-8 [cytosol_0]
   Genes: RL_RS17940 and RL_RS17945 and RL_RS17950
   Note: PetA and PetC detected in bacteroid proteome; insertions in petB and petC detrimental for bacteroids according to Wheatley et al. 2020